One subsystem of Path2Models BMID000000142180, a genome-scale metabolic model of Lactobacillus casei W56: 3 reactions and 4 genes.
The model assigns no subsystems; reactions are grouped by the KEGG pathway of their KEGG reaction, so a group may be only a fragment of its pathway. Arrows are two-way because the pipeline did not curate directions.

1. O3-acetyl-L-serine:hydrogen-sulfide 2-amino-2-carboxyethyltransferase, EC 2.5.1.47, 2.5.1.49, 2.5.1.65, 4.2.99.8
   acetate + L-cysteine zwitterion <=> O-acetyl-L-serine zwitterion + hydrogen sulfide  (intracellular)
   Genes: BN194_05520 or BN194_P0360

2. acetyl-CoA:L-serine O-acetyltransferase, EC 2.3.1.30
   CoA + O-acetyl-L-serine zwitterion <=> acetyl-CoA(4-) + L-serine  (intracellular)
   Genes: BN194_P0380

3. Succinyl-CoA:L-homoserine O-succinyltransferase, EC 2.3.1.46
   CoA + O-succinyl-L-homoserinate(1-) <=> L-homoserine zwitterion + succinyl-CoA(5-)  (intracellular)
   Genes: BN194_05510

Subsystem: Sulfur metabolism